One subsystem of AGORA2 Escherichia coli 2756500, a genome-scale metabolic model of Escherichia coli 2756500, version 2.01: 21 reactions and 21 genes.

1. acetyl-CoA C-acyltransferase (butanoyl-CoA) (r), EC 2.3.1.16
   Acetyl-CoA + Butanoyl-CoA <=> 3-Oxohexanoyl-CoA + Coenzyme A  (cytosol)
   Genes: (WP_000438743.1 or WP_000531954.1 or EC2756500_RS14195 or EC2756500_RS23385) or (EC2756500_RS23385 or EC2756500_RS14195 or EC2756500_RS17065 or WP_004004287.1)

2. acetyl-CoA C-acyltransferase (hexanoyl-CoA) (r), EC 2.3.1.16
   Acetyl-CoA + Hexanoyl-CoA (n-C6:0CoA) <=> 3-Oxooctanoyl-CoA + Coenzyme A  (cytosol)
   Genes: EC2756500_RS23385 or WP_000438743.1 or WP_000531954.1 or EC2756500_RS14195

3. acetyl-CoA C-acyltransferase (octanoyl-CoA) (r), EC 2.3.1.16
   Acetyl-CoA + Octanoyl-CoA (n-C8:0CoA) <=> 3-Oxodecanoyl-CoA + Coenzyme A  (cytosol)
   Genes: EC2756500_RS23385 or EC2756500_RS14195 or WP_000531954.1 or WP_000438743.1

4. acetyl-CoA C-acyltransferase (decanoyl-CoA) (r), EC 2.3.1.16
   Acetyl-CoA + Decanoyl-CoA (n-C10:0CoA) <=> 3-Oxododecanoyl-CoA + Coenzyme A  (cytosol)
   Genes: WP_000531954.1 or EC2756500_RS14195 or WP_000438743.1 or EC2756500_RS23385

5. acetyl-CoA C-acyltransferase (dodecanoyl-CoA) (r), EC 2.3.1.16
   Acetyl-CoA + Dodecanoyl-CoA (n-C12:0CoA) <=> 3-Oxotetradecanoyl-CoA + Coenzyme A  (cytosol)
   Genes: WP_000531954.1 or EC2756500_RS14195 or WP_000438743.1 or EC2756500_RS23385

6. acetyl-CoA C-acyltransferase (tetradecanoyl-CoA) (r), EC 2.3.1.16
   Acetyl-CoA + Tetradecanoyl-CoA (n-C14:0CoA) <=> 3-oxopalmitoyl-CoA(4-) + Coenzyme A  (cytosol)
   Genes: EC2756500_RS23385 or WP_000438743.1 or EC2756500_RS14195 or WP_000531954.1

7. O-Acylcarnitine acylhydrolase
   Water + O-Acylcarnitine <=> R total + L-Carnitine + proton  (cytosol)
   Genes: EC2756500_RS05295 or WP_001396958.1

8. crotonobetainyl-CoA: carnitine CoA transferase, EC 2.8.3.21
   L-Carnitine + crotonobetainyl-CoA <=> L-Carnitinyl-CoA + crotonobetaine  (cytosol)
   Genes: EC2756500_RS01605

9. Butyrobetainyl-CoA conversion to crotonobetainyl-CoA
   gamma-butyrobetainyl-CoA + Nicotinamide adenine dinucleotide <=> crotonobetainyl-CoA + proton + Nicotinamide adenine dinucleotide - reduced  (cytosol)

10. Acylcoa Hydrolase, Cis, Cis-11, 14-Eicosadienoyl Coenzyme A
   cis,cis-11,14-eicosadienoyl-CoA + Water => Coenzyme A + Cis,Cis-11,14-Eicosadienoic Acid + proton  (cytosol)
   Genes: EC2756500_RS13000 or EC2756500_RS03215

11. (13Z,16Z)-Docosadi-13,16-enoyl-CoA hydrolase
   (13Z,16Z)-Docosadi-13,16-enoyl-CoA + Water <=> Coenzyme A + 13,16-Docosadienoic acid + 2 proton  (cytosol)
   Genes: EC2756500_RS03215 or EC2756500_RS13000

12. fatty-acyl-ACP hydrolase, EC 3.1.2.21
   Water + Octanoyl-ACP (n-C8:0ACP) => acyl carrier protein + proton + octanoate (n-C8:0)  (cytosol)
   Genes: EC2756500_RS03215 or EC2756500_RS13000

13. Acetyl Coenzyme A Acp Transacylase, EC 2.3.1.38
   acyl carrier protein + Acetyl-CoA <=> Acetyl-ACP + Coenzyme A  (cytosol)
   Genes: EC2756500_RS07075 and EC2756500_RS07095

14. fatty-acyl-ACP hydrolase
   Decanoyl-ACP (n-C10:0ACP) + Water <=> acyl carrier protein + caprate + proton  (cytosol)
   Genes: EC2756500_RS13000 or EC2756500_RS03215

15. Malonyl Coenzyme A-Acp Transacylase, EC 2.3.1.85
   acyl carrier protein + Malonyl-CoA <=> Coenzyme A + Malonyl-[acyl-carrier protein]  (cytosol)
   Genes: WP_001387724.1 or EC2756500_RS07080

16. (3S)-3-Hydroxyacyl-CoA:NAD+ oxidoreductase
   (S)-3-Hydroxyacyl-CoA + Nicotinamide adenine dinucleotide <=> 3-Oxoacyl-CoA + proton + Nicotinamide adenine dinucleotide - reduced  (cytosol)
   Genes: EC2756500_RS14190 or EC2756500_RS23390

17. Palmitoyl Coenzyme A Hydrolase, EC 3.1.2.2
   clupanodonyl CoA + Water => clupanodonic acid + Coenzyme A + proton  (cytosol)
   Genes: EC2756500_RS03215 or EC2756500_RS13000

18. Palmitoyl Coenzyme A Hydrolase, EC 3.1.2.2
   11Z,14Z,17Z-Eicosatrienoyl Coenzyme A + Water => 11,14,17-Eicosatrienoic acid + Coenzyme A + proton  (cytosol)
   Genes: EC2756500_RS13000 or EC2756500_RS03215

19. Palmitoyl Coenzyme A Hydrolase, EC 3.1.2.2
   adrenyl coenzyme A + Water => adrenic acid + Coenzyme A + proton  (cytosol)
   Genes: EC2756500_RS03215 or EC2756500_RS13000

20. Palmitoyl-CoA:retinol O-acyltransferase
   O2 + Palmitoyl-CoA (n-C16:0CoA) + All-trans-Retinol => Retinyl Palmitate + Coenzyme A + Water  (cytosol)
   Genes: EC2756500_RS13685 or WP_001709050.1 or WP_001730265.1

21. (5-Glutamyl)-Peptide:Amino-Acid 5-Glutamyltransferase Arachidonic Acid Metabolism, EC 3.4.19.14
   Water + leukotriene C4(2-) <=> L-glutamate + Leukotriene D4  (cytosol)
   Genes: WP_000513775.1

Genes: WP_000438743.1, WP_000531954.1, EC2756500_RS14195, EC2756500_RS23385, EC2756500_RS17065, WP_004004287.1, EC2756500_RS05295, WP_001396958.1, EC2756500_RS07075, EC2756500_RS07095, EC2756500_RS13000, EC2756500_RS03215, EC2756500_RS01605, EC2756500_RS14190, EC2756500_RS23390, WP_001387724.1, EC2756500_RS07080, EC2756500_RS13685, WP_001709050.1, WP_001730265.1, WP_000513775.1

Subsystem: Fatty acid oxidation